One subsystem of output_orthofinder_from_HS (PaulineGHG/aucomana), a genome-scale metabolic model of an organism or community that the file does not name: 5 reactions and 7 genes.

reaction | equation | compartment | EC | gene rule | PMID
phosphopyruvate hydratase | 2-phospho-D-glycerate ⇌ H2O + phosphoenolpyruvate | cytosol | - | SF2794 | -
pyruvate kinase I | H+ + phosphoenolpyruvate + ADP → pyruvate + ATP | cytosol | - | (SF1864) or (SF1705) | -
pyruvate dehydrogenase (cytochrome) | pyruvate + coenzyme A + NAD+ → acetyl-CoA + CO2 + NADH | cytosol | - | SF0826 | -
2,3-bisphosphoglycerate-dependent phosphoglycerate mutase | 2-phospho-D-glycerate ⇌ 3-phospho-D-glycerate | cytosol | - | (SF3651) or (SF0549) | -
phosphoglycerate kinase | 3-phospho-D-glycerate + ATP ⇌ 3-phospho-D-glyceroyl phosphate + ADP | cytosol | - | SF2911 | -

Subsystem: 1-butanol autotrophic biosynthesis (engineered)